AGORA2 Escherichia coli DEC8A: Alanine and aspartate metabolism
Organism: Escherichia coli DEC8A
12 reactions and 18 genes.

- L-alanine <=> D-alanine in the cytosol. Alanine Racemase (EC 5.1.1.1), encoded by 868170.3.1426.peg or 868170.3.4761.peg.
- 2 D-alanine + ATP => ADP + D-Alanyl-D-alanine + proton + hydrogenphosphate in the cytosol. D-alanine--D-alanine ligase (EC 6.3.2.4), no gene assigned.
- D-alanine + Flavin adenine dinucleotide oxidized + Water => Flavin adenine dinucleotide reduced + Ammonium + Pyruvate in the cytosol. D-Amino acid dehydrogenase (EC 1.4.99.1), encoded by ECDEC8A_RS19290 or WP_001266908.1.
- N-acetyl-L-aspartate(2-) + Water => Acetate + L-aspartate in the cytosol. N-Acetyl-L-Aspartate Amidohydrolase (EC 3.5.1.15), encoded by ECDEC8A_RS16155.
- L-aspartate + ATP + L-citrulline => AMP + N(omega)-(L-Arginino)succinate + proton + Diphosphate in the cytosol. Argininosuccinate Synthase (EC 6.3.4.5), encoded by 868170.3.3786_23.peg.
- N(omega)-(L-Arginino)succinate <=> L-arginine + Fumarate in the cytosol. Argininosuccinate Lyase (EC 4.3.2.1), encoded by 868170.3.1385_25.peg or 868170.3.4654_26.peg.
- L-aspartate + ATP + L-glutamine + Water => AMP + L-asparagine + L-glutamate + proton + Diphosphate in the cytosol. Asparagine Synthase (Glutamine-Hydrolysing) (EC 6.3.5.4), encoded by 868170.3.836_11.peg.
- L-aspartate + ATP + Ammonium <=> ADP + L-asparagine + proton + hydrogenphosphate in the cytosol. L Aspartate ammonia ligase ADP forming, encoded by ECDEC8A_RS09930.
- L-asparagine + Water => L-aspartate + Ammonium in the cytosol. L-Asparagine Amidohydrolase / Cyanoamino Acid Metabolism / Nitrogen Metabolism Ec:3.5.1.1 Ec:3.5.1.38, encoded by 868170.3.2176_16.peg or 868170.3.3534_15.peg.
- L-aspartate + ATP + Ammonium => AMP + L-asparagine + proton + Diphosphate in the cytosol. asparagine synthetase (EC 6.3.1.1), encoded by 868170.3.4430.peg.
- L-aspartate => Fumarate + Ammonium in the cytosol. L-aspartase (EC 4.3.1.1), encoded by ECDEC8A_RS04080 or WP_000069437.1.
- 2-Oxoglutarate + L-aspartate <=> L-glutamate + Oxaloacetate in the cytosol. Aspartate Transaminase (EC 2.6.1.1), encoded by 868170.3.1106.peg or 868170.3.1771.peg or 868170.3.5077.peg.

Genes: 868170.3.1426.peg, 868170.3.4761.peg, 868170.3.1385_25.peg, 868170.3.4654_26.peg, 868170.3.3786_23.peg, 868170.3.836_11.peg, 868170.3.4430.peg, ECDEC8A_RS09930, ECDEC8A_RS04080, WP_000069437.1, 868170.3.1106.peg, 868170.3.1771.peg, 868170.3.5077.peg, ECDEC8A_RS19290, WP_001266908.1, ECDEC8A_RS16155, 868170.3.2176_16.peg, 868170.3.3534_15.peg